One subsystem of AGORA 1.03 Neisseria cinerea ATCC 14685, a genome-scale metabolic model of Neisseria cinerea ATCC 14685: 3 reactions and 2 genes.

1. 6, 7-Dihydropteridine Reductase, EC 1.5.1.34
   6,7-dihydrobiopterin + proton + Nicotinamide adenine dinucleotide - reduced => Nicotinamide adenine dinucleotide + 5,6,7,8-tetrahydrobiopterin  (cytosol)
   Genes: g.2181.peg.615

2. GTP Cyclohydrolase I, EC 3.5.4.16
   GTP + Water => 7,8-dihydroneopterin 3-triphosphate(4-) + Formate + proton  (cytosol)
   Genes: 546262.4.peg.1541

3. NADPH:6, 7-Dihydropteridine Oxidoreductase Ec:1.5.1.34
   6,7-dihydrobiopterin + proton + Nicotinamide adenine dinucleotide phosphate - reduced => Nicotinamide adenine dinucleotide phosphate + 5,6,7,8-tetrahydrobiopterin  (cytosol)
   Genes: g.2181.peg.615

Genes: g.2181.peg.615, 546262.4.peg.1541

Subsystem: Tetrahydrobiopterin metabolism